One subsystem of AGORA2 Klebsiella pneumoniae UHKPC01, a genome-scale metabolic model of Klebsiella pneumoniae UHKPC01, version 2.01: 22 reactions and 54 genes.
Reactions are grouped by the subsystem they have in other AGORA2 strains.

1. 3, 4-Dihydroxyphenylethyleneglycol:NAD+ Oxidoreductase, EC 1.1.1.1
   3,4-Dihydroxymandelaldehyde + H+ + NADH <-> 3,4-Dihydroxyphenylethyleneglycol + NAD+  (cytoplasm)
   Genes: HK56_RS05190 or HK56_RS0128045 or WP_002901258.1 or HK56_RS00130 or WP_004151585.1 or HK56_RS20775 or WP_002886990.1 or HK56_RS17255 or WP_002901714.1 or WP_002904422.1 or WP_004151164.1 or HK56_RS03455 or WP_004151427.1 or HK56_RS08325

2. 3-Hydroxyphenylacetate,NADH:oxygen oxidoreductase (3-hydroxylating), EC 1.14.13.3
   3-Hydroxyphenylacetate + H+ + NADH + O2 -> (3,4-dihydroxyphenyl)acetate + H2O + NAD+  (cytoplasm)
   Genes: WP_002887467.1 or HK56_RS15895

3. 3,4-dihydroxyphenylacetate 2,3-dioxygenase, EC 1.13.11.15
   (3,4-dihydroxyphenyl)acetate + O2 -> 5-Carboxymethyl-2-hydroxymuconate semialdehyde + H+  (cytoplasm)
   Genes: HK56_RS15925 or WP_002887492.1 or HK56_RS15925 or WP_002887492.1

4. 4 carboxy 2 hydroxymuconate 6 semialdehyde dehydrogenase, EC 1.1.1.312
   5-Carboxymethyl-2-hydroxymuconate semialdehyde + H2O + NAD+ -> 5-Carboxymethyl-2-hydroxymuconate + 2 H+ + NADH  (cytoplasm)
   Genes: WP_002887494.1 or HK56_RS15930

5. 5 carboxymethyl 2 hydroxymuconate delta isomerase, EC 5.3.3.10
   5-Carboxymethyl-2-hydroxymuconate <-> 5-Carboxy-2-oxohept-3-enedioate  (cytoplasm)
   Genes: HK56_RS15920

6. 5 carboxy 2 oxohept 3 enedioate decarboxylation, EC 4.1.1.68
   5-Carboxy-2-oxohept-3-enedioate + H+ -> 2-Hydroxyhepta-2-4-dienedioate + CO2  (cytoplasm)
   Genes: HK56_RS15935 or HK56_RS15940

7. 2-hydroxyhepta-2,4-diene-1,7-dioate isomerase, EC 4.1.1.68
   2-Hydroxyhepta-2-4-dienedioate <-> 2-Oxohept-3-ene-1,7-dioate  (cytoplasm)
   Genes: HK56_RS15940 or WP_002887500.1 or HK56_RS15935 or WP_002887498.1

8. 2-oxo-hept-3-ene-1,7-dioate hydratase, EC 4.2.1.-
   2-Oxohept-3-ene-1,7-dioate + H2O -> 2,4-Dihydroxyhept-2-enedioate  (cytoplasm)
   Genes: WP_002887487.1 or HK56_RS15915

9. 2,4-dihydroxyhept-2-ene-1,7-dioic acid aldolase, EC 4.1.2.52
   2,4-Dihydroxyhept-2-enedioate -> Pyruvate + Succinic semialdehyde  (cytoplasm)
   Genes: HK56_RS15910

10. Dopachrome Tautomerase, EC 5.3.3.12
   L-dopachromate <-> 5,6-dihydroxyindole-2-carboxylate  (cytoplasm)
   Genes: HK56_RS22885

11. Arogenate dehydrogenase (NAD+), EC 1.3.1.43
   L-Arogenate + NAD+ <-> CO2 + NADH + L-tyrosine  (cytoplasm)
   Genes: 1284811.3.1235_10_23.peg

12. 2-iminoacetate synthase
   S-Adenosyl-L-methionine + NADPH + L-tyrosine <-> 5-Deoxyadenosine + H+ + Iminoglycine + L-methionine + NADP+ + p-Cresol  (cytoplasm)
   Genes: 1284811.3.154.peg

13. Tyrosine Transaminase, EC 2.6.1.1, 2.6.1.5, 2.6.1.57, 2.6.1.9
   2-Oxoglutarate + L-tyrosine <-> 3-(4-hydroxyphenyl)pyruvate + L-glutamate  (cytoplasm)
   Genes: 1284811.3.1629_20.peg or 1284811.3.2028_21.peg or 1284811.3.2029_21.peg or 1284811.3.2870_21.peg or 1284811.3.3510_16.peg or 1284811.3.400_21.peg or 1284811.3.418_21.peg or 1284811.3.4224_21.peg or 1284811.3.4312_21.peg or 1284811.3.4934_21.peg or 1284811.3.4938_16.peg

14. 4-Hydroxyphenylpyruvate:Oxygen Oxidoreductase, EC 1.13.11.27
   3-(4-hydroxyphenyl)pyruvate + O2 -> CO2 + homogentisate  (cytoplasm)
   Genes: WP_004151843.1 or HK56_RS17615 or HK56_RS17615 or WP_004151843.1

15. 4-Hydroxyphenylpyruvate:oxygen oxidoreductase (decarboxylating)
   2 3-(4-hydroxyphenyl)pyruvate + O2 -> 2 4-hydroxyphenylacetate + 2 CO2  (cytoplasm)
   Genes: WP_002896406.1

16. 4-hydroxyphenylacetate,nadh[c]:oxygen oxidoreductase (3-hydroxylating), EC 1.14.13.3
   4-hydroxyphenylacetate + H+ + NADH + O2 -> (3,4-dihydroxyphenyl)acetate + H2O + NAD+  (cytoplasm)
   Genes: HK56_RS15895 or WP_002887467.1

17. 3-Maleylpyruvate cis-trans-isomerase
   Maleylpyruvate <-> 3-Fumarylpyruvate  (cytoplasm)
   Genes: WP_002891856.1 or WP_002920140.1

18. prephenate dehydrogenase, EC 1.3.1.12
   NAD+ + Prephenate -> 3-(4-hydroxyphenyl)pyruvate + CO2 + NADH  (cytoplasm)
   Genes: 1284811.3.1235_10_23.peg

19. PrephenateNADP+ oxidoreductase(decarboxylating), EC 1.3.1.13
   NADP+ + Prephenate -> 3-(4-hydroxyphenyl)pyruvate + CO2 + NADPH  (cytoplasm)
   Genes: HK56_RS20880

20. ATP:[protein]-L-tyrosine O-phosphotransferase (receptor-type)
   ATP + H+ + Protein tyrosine <-> Protein Tyrosine Phosphate + ADP  (cytoplasm)
   Genes: WP_002917727.1 or WP_004141189.1 or WP_002906026.1 or WP_002888340.1

21. Catechol O-Methyltransferase, EC 2.1.1.6
   S-Adenosyl-L-methionine + Tyramine -> N-methyltyraminium + S-Adenosyl-L-homocysteine + H+  (cytoplasm)
   Genes: HK56_RS11940

22. Tyramine:Oxygen Oxidoreductase (Deaminating) (Flavin-Containing) (Cytosol), EC 1.4.3.21, 1.4.3.4, 1.4.9.2, 1.4.99.4
   H2O + O2 + Tyramine -> (4-hydroxyphenyl)acetaldehyde + Hydrogen peroxide + Ammonium  (cytoplasm)
   Genes: HK56_RS02355

Genes: 1284811.3.154.peg, HK56_RS05190, HK56_RS0128045, WP_002901258.1, HK56_RS00130, WP_004151585.1, HK56_RS20775, WP_002886990.1, HK56_RS17255, WP_002901714.1, WP_002904422.1, WP_004151164.1, HK56_RS03455, WP_004151427.1, HK56_RS08325, WP_004151843.1, HK56_RS17615, WP_002896406.1, WP_002887467.1, HK56_RS15895, WP_002887494.1, HK56_RS15930, HK56_RS15935, HK56_RS15940, HK56_RS15920, HK56_RS22885, HK56_RS15910, HK56_RS15925, WP_002887492.1, WP_002887500.1, WP_002887498.1, 1284811.3.1235_10_23.peg, WP_002891856.1, WP_002920140.1, WP_002887487.1, HK56_RS15915, HK56_RS20880, WP_002917727.1, WP_004141189.1, WP_002906026.1, WP_002888340.1, HK56_RS11940, HK56_RS02355, 1284811.3.1629_20.peg, 1284811.3.2028_21.peg, 1284811.3.2029_21.peg, 1284811.3.2870_21.peg, 1284811.3.3510_16.peg, 1284811.3.400_21.peg, 1284811.3.418_21.peg, 1284811.3.4224_21.peg, 1284811.3.4312_21.peg, 1284811.3.4934_21.peg, 1284811.3.4938_16.peg

Subsystem: Tyrosine metabolism